One subsystem of KBase model GCF_000018405.1, a genome-scale metabolic model of Desulfosudis oleivorans Hxd3: 12 reactions and 13 genes.
The model file names no subsystems; reactions are grouped by the subsystem or pathway that their identifiers have in BiGG, VMH, KEGG or MetaCyc, so a group may be only a fragment of its pathway.

1. ATP:L-aspartate 4-phosphotransferase, EC 2.7.2.4
   ATP + L-Aspartate <=> ADP + 4-Phospho-L-aspartate  (cytosol)
   Genes: DOLE_RS03980

2. L-Aspartate-4-semialdehyde:NADP+ oxidoreductase (phosphorylating), EC 1.2.1.11
   NADPH + H+ + 4-Phospho-L-aspartate => NADP + Phosphate + L-Aspartate4-semialdehyde  (cytosol)
   Genes: DOLE_RS11415

3. L-Homoserine:NAD+ oxidoreductase, EC 1.1.1.3
   NAD + L-Homoserine <=> NADH + H+ + L-Aspartate4-semialdehyde  (cytosol)
   Genes: DOLE_RS06190 and DOLE_RS01460

4. L-Homoserine:NADP+ oxidoreductase, EC 1.1.1.3
   NADP + L-Homoserine <=> NADPH + H+ + L-Aspartate4-semialdehyde  (cytosol)
   Genes: DOLE_RS06190 and DOLE_RS01460

5. ATP:(R)-glycerate 3-phosphotransferase, EC 2.7.1.31
   ATP + Glycerate <=> ADP + H+ + 3-Phosphoglycerate  (cytosol)
   Genes: DOLE_RS08090

6. 3-Phospho-D-glycerate:NAD+ 2-oxidoreductase, EC 1.1.1.95
   NAD + 3-Phosphoglycerate <=> NADH + H+ + 3-Phosphonooxypyruvate  (cytosol)
   Genes: DOLE_RS14475 and DOLE_RS14680

7. 3-Phosphoserine:2-oxoglutarate aminotransferase, EC 2.6.1.52
   2-Oxoglutarate + phosphoserine <=> L-Glutamate + 3-Phosphonooxypyruvate  (cytosol)
   Genes: DOLE_RS16570

8. 5,10-Methylenetetrahydrofolate:glycine hydroxymethyltransferase, EC 2.1.2.1
   H2O + Glycine + 5-10-Methylenetetrahydrofolate <=> L-Serine + Tetrahydrofolate  (cytosol)
   Genes: DOLE_RS10705

9. L-serine hydro-lyase [adding 1-C-(indol-3-yl)glycerol 3-phosphate; L-tryptophan and glyceraldehyde-3-phosphate-forming], EC 4.2.1.20
   L-Serine + Indoleglycerol phosphate => H2O + L-Tryptophan + Glyceraldehyde3-phosphate  (cytosol)
   Genes: DOLE_RS08045 and DOLE_RS08040

10. ATP:L-homoserine O-phosphotransferase, EC 2.7.1.39
   ATP + L-Homoserine <=> ADP + H+ + O-Phospho-L-homoserine  (cytosol)
   Genes: DOLE_RS01455

11. O-phospho-L-homoserine phosphate-lyase (adding water;L-threonine-forming), EC 4.2.3.1, 4.2.99.2
   H2O + O-Phospho-L-homoserine => Phosphate + L-Threonine  (cytosol)
   Genes: DOLE_RS14120

12. O-phospho-L-serine phosphohydrolase, EC 3.1.3.3
   H2O + phosphoserine => Phosphate + L-Serine  (cytosol)
   Genes: DOLE_RS01455

Genes: DOLE_RS03980, DOLE_RS08090, DOLE_RS10705, DOLE_RS06190, DOLE_RS01460, DOLE_RS11415, DOLE_RS01455, DOLE_RS14120, DOLE_RS14475, DOLE_RS14680, DOLE_RS08045, DOLE_RS08040, DOLE_RS16570

Subsystem: Glycine, serine and threonine metabolism